Lactobacillus farciminis KCTC 3681 = DSM 20184 (Tjmoutinho/Lactobacillus), a genome-scale metabolic model of Companilactobacillus farciminis KCTC 3681 = DSM 20184: subsystems with one or two reactions
The model file names no subsystems; reactions are grouped by the subsystem or pathway that their identifiers have in BiGG, VMH, KEGG or MetaCyc, so a group may be only a fragment of its pathway.

1. Isochorismate pyruvate-hydrolase, EC 3.3.2.1
   H2O + Isochorismate => Pyruvate + 2,3-Dihydroxy-2,3-dihydrobenzoate  (cytosol)
   Genes: 936140_._8_._peg_._354
Subsystem: Biosynthesis of siderophore group nonribosomal peptides

1. trans-2-Methyl-5-isopropylhexa-2,5-dienal dehydrogenase, EC 1.2.1.-
   H2O + NAD + trans-2-Methyl-5-isopropylhexa-2,5-dienal <=> NADH + 2 H+ + trans-2-Methyl-5-isopropylhexa-2,5-dienoic acid  (cytosol)
   Genes: 936140_._8_._peg_._898
2. cis-2-Methyl-5-isopropylhexa-2,5-dienal dehydrogenase, EC 1.2.1.-
   H2O + NAD + cis-2-Methyl-5-isopropylhexa-2,5-dienal <=> NADH + 2 H+ + cis-2-Methyl-5-isopropylhexa-2,5-dienoic acid  (cytosol)
   Genes: 936140_._8_._peg_._898
Subsystem: Limonene and pinene degradation

1. S-ribosylhomocysteine lyase, EC 4.4.1.21
   S-Ribosylhomocysteine => Homocysteine + 4-5-dihydroxy-2-3-pentanedione  (cytosol)
   Genes: 936140_._8_._peg_._1093
Subsystem: S-adenosyl-L-methionine cycle I

1. Guanosine aminohydrolase, EC 3.5.4.15
   H2O + H+ + Guanosine <=> NH3 + Xanthosine  (cytosol)
   Genes: 936140_._8_._peg_._702
Subsystem: superpathway of purines degradation in plants

1. sn-glycerol 3-phosphate:ubiquinone-8 oxidoreductase, EC 1.1.5.3, 1.1.99.5
   Glycerol-3-phosphate + Ubiquinone-8 => Glycerone-phosphate + Ubiquinol-8  (cytosol)
   Genes: 936140_._8_._peg_._2112
2. anaerobic glycerol-3-phosphate dehydrogenase, EC 1.1.5.3, 1.1.99.5
   Glycerol-3-phosphate + 2-Demethylmenaquinone 8 => Glycerone-phosphate + 2-Demethylmenaquinol 8  (cytosol)
   Genes: 936140_._8_._peg_._2112
Subsystem: glycerol-3-phosphate to cytochrome bo oxidase electron transfer

1. diphosphate phosphohydrolase, EC 3.6.1.1
   H2O + PPi => 2 Phosphate + H+  (cytosol)
   Genes: 936140_._8_._peg_._1405
Subsystem: (aminomethyl)phosphonate degradation

1. ATP:acetate phosphotransferase, EC 2.7.2.1, 2.7.2.15
   ATP + Acetate <=> ADP + Acetylphosphate  (cytosol)
   Genes: 936140_._8_._peg_._1833 or 936140_._8_._peg_._2500 or 936140_._8_._peg_._2519 or 936140_._8_._peg_._2520 or 936140_._8_._peg_._30 or 936140_._8_._peg_._45
2. acetyl-CoA:phosphate acetyltransferase, EC 2.3.1.8
   Phosphate + Acetyl-CoA <=> CoA + Acetylphosphate  (cytosol)
   Genes: 936140_._8_._peg_._1856
Subsystem: Taurine and hypotaurine metabolism

1. N-(D-1-carboxyethyl)-beta-alanine:NAD+ oxidoreductase (beta-alanine-forming), EC 1.5.1.26
   H2O + NAD + beta-Alanopine <=> NADH + Pyruvate + H+ + beta-Alanine  (cytosol)
   Genes: 936140_._8_._peg_._1427 or 936140_._8_._peg_._243
Subsystem: pyruvate fermentation to opines

1. acetaldehyde:NAD+ oxidoreductase (CoA-acetylating), EC 1.2.1.10
   NAD + CoA + Acetaldehyde <=> NADH + Acetyl-CoA + H+  (cytosol)
   Genes: 936140_._8_._peg_._1831
2. L-Phenylalanine:2-oxoglutarate aminotransferase, EC 2.6.1.1, 2.6.1.5, 2.6.1.57
   2-Oxoglutarate + L-Phenylalanine <=> L-Glutamate + Phenylpyruvate  (cytosol)
   Genes: 936140_._8_._peg_._704
Subsystem: Phenylalanine metabolism

1. Acetyl-CoA:acetyl-CoA C-acetyltransferase, EC 2.3.1.9
   2 Acetyl-CoA <=> CoA + Acetoacetyl-CoA  (cytosol)
   Genes: 936140_._8_._peg_._644 or 936140_._8_._peg_._644
2. primary_alcohol:NAD+ oxidoreductase, EC 1.1.1.1, 1.1.1.71
   NAD + 1-Alcohol <=> NADH + H+ + RCHO  (cytosol)
   Genes: 936140_._8_._peg_._1461 or 936140_._8_._peg_._1726 or 936140_._8_._peg_._1831
Subsystem: Fatty Acid Degradation

1. UDP-N-acetyl-D-mannosamine:N-acetyl-beta-D-glucosaminyldiphosphoundecaprenol beta-1,4-N-acetylmannosaminyltransferase, EC 2.4.1.187
   UDP-N-acetyl-D-mannosamine + Undecaprenyl diphospho N-acetyl-glucosamine <=> UDP + N-Acetyl-beta-D-mannosaminyl-1,4-N-acetyl-D- glucosaminyldiphosphoundecaprenol  (cytosol)
   Genes: 936140_._8_._peg_._568
Subsystem: poly(ribitol phosphate) wall teichoic acid biosynthesis I (B. subtilis)

1. rxn07312, EC 2.1.1.41
   S-Adenosyl-L-methionine + Cycloartenol <=> S-Adenosyl-homocysteine + H+ + 24-Methylenecycloartanol  (cytosol)
   Genes: 936140_._8_._peg_._1428
2. S-Adenosyl-L-methionine:zymosterol C-methyltransferase, EC 2.1.1.41
   S-Adenosyl-L-methionine + Zymosterol <=> S-Adenosyl-homocysteine + H+ + Fecosterol  (cytosol)
   Genes: 936140_._8_._peg_._1428
Subsystem: Steroid biosynthesis

1. sucrose:sucrose 1'-beta-D-fructosyltransferase, EC 2.4.1.99
   2 Sucrose <=> D-Glucose + 1F-beta-D-Fructosylsucrose  (cytosol)
   Genes: 936140_._8_._peg_._570
Subsystem: fructan biosynthesis

1. glycerol transport in/out via diffusion reversible
   Glycerol [cytosol] <=> Glycerol [extracellular]
   Genes: 936140_._8_._peg_._1765 or 936140_._8_._peg_._2418 or 936140_._8_._peg_._410
Subsystem: glycerol degradation I

1. ATP:3'-dephospho-CoA 5-triphosphoribosyltransferase, EC 2.4.2.52, 2.7.8.25
   ATP + Dephospho-CoA <=> Adenine + 2'-(5''-triphosphoribosyl)-3'-dephospho-CoA  (cytosol)
   Genes: 936140_._8_._peg_._1654
Subsystem: citrate lyase activation

1. Acylneuraminyl hydrolase, EC 3.2.1.18
   Neu5Ac + Cerebroside <=> H2O + GM4  (cytosol)
   Genes: 936140_._8_._peg_._1788 or 936140_._8_._peg_._2435
Subsystem: Sphingolipid metabolism

1. rxn03762, EC 2.5.1.66
   L-Arginine + Glyceraldehyde3-phosphate <=> Phosphate + H+ + L-N2-(2-Carboxyethyl)arginine  (cytosol)
   Genes: 936140_._8_._peg_._1644 or 936140_._8_._peg_._2106
Subsystem: Clavulanic acid biosynthesis

1. acetyl-CoA:acetoacetyl-CoA C-acetyltransferase (thioester-hydrolysing, carboxymethyl-forming), EC 2.3.3.10, 4.1.3.5
   H2O + Acetyl-CoA + Acetoacetyl-CoA => CoA + H+ + HMG-CoA  (cytosol)
   Genes: 936140_._8_._peg_._646
Subsystem: Synthesis and degradation of ketone bodies

1. Glutathione: 15-HPETE oxidoreductase, EC 1.11.1.9
   2 GSH + 15(S)-HPETE <=> H2O + Oxidized glutathione + 15(S)-HETE  (cytosol)
   Genes: 936140_._8_._peg_._480
2. Glutathione: 5-HPETE oxidoreductase, EC 1.11.1.9
   2 GSH + 5(S)-HPETE <=> H2O + Oxidized glutathione + 5-HETE  (cytosol)
   Genes: 936140_._8_._peg_._480
Subsystem: Arachidonic acid metabolism

1. rxn07261, EC 2.7.8.1
   CMP + 2 H+ + Plasmenylethanolamine <=> CDPethanolamine + 1-Alkenyl-2-acylglycerol  (cytosol)
   Genes: 936140_._8_._peg_._1613
2. CDPethanolamine:1-alkyl-2-acylglycerol ethanolaminephosphotransferase, EC 2.7.8.1
   CDPethanolamine + 1-Alkyl-2-acylglycerol <=> CMP + 2 H+ + 1-Alkyl-2-acylglycerophosphoethanolamine  (cytosol)
   Genes: 936140_._8_._peg_._1613
Subsystem: Ether lipid metabolism

1. ATP:lipoate adenylyltransferase, EC 2.7.7.63
   ATP + Lipoate <=> PPi + Lipoyl-AMP  (cytosol)
   Genes: 936140_._8_._peg_._1358 or 936140_._8_._peg_._158
Subsystem: Lipoic acid metabolism

1. UDP galactose:undecaprenyl-phosphate galactose phosphotransferase, EC 2.7.8.6
   UDP-galactose + Undecaprenylphosphate <=> UMP + alpha-D-Galactosyl-diphosphoundecaprenol  (cytosol)
   Genes: 936140_._8_._peg_._518
Subsystem: succinoglycan biosynthesis

1. rxn03921, EC 1.2.1.-
   H2O + NAD + 1-Hydroxy-2-naphthaldehyde <=> NADH + 2 H+ + 1-Hydroxy-2-naphthoate  (cytosol)
   Genes: 936140_._8_._peg_._898
2. 2-formylbenzoate:NAD+ oxidoreductase, EC 1.2.1.78
   H2O + NAD + o-Formylbenzoic acid <=> NADH + 2 H+ + Phthalate  (cytosol)
   Genes: 936140_._8_._peg_._898
Subsystem: Polycyclic aromatic hydrocarbon degradation

1. 6-Amino-2-oxohexanoate cyclation
   2-Oxo-6-aminocaproate => H2O + H+ + delta1-Piperideine-2-carboxylate  (cytosol)
2. N2-(D-1-carboxylethyl)-L-lysine:NADP+ oxidoreductase (L-lysine-forming), EC 1.5.1.16
   H2O + NADP + Lysopine <=> NADPH + Pyruvate + L-Lysine + H+  (cytosol)
   Genes: 936140_._8_._peg_._2502 or 936140_._8_._peg_._32
Subsystem: Lysine degradation

1. trans-3-Chloro-2-propene-1-ol:NAD+ oxidoreductase, EC 1.1.1.1
   NAD + trans-3-Chloro-2-propene-1-ol <=> NADH + H+ + 3-Chloroallyl aldehyde  (cytosol)
   Genes: 936140_._8_._peg_._1461 or 936140_._8_._peg_._1726 or 936140_._8_._peg_._1831
2. cis-3-Chloro-2-propene-1-ol:NAD+ oxidoreductase, EC 1.1.1.1
   NAD + cis-3-Chloro-2-propene-1-ol <=> NADH + H+ + cis-3-Chloroallyl aldehyde  (cytosol)
   Genes: 936140_._8_._peg_._1461 or 936140_._8_._peg_._1726 or 936140_._8_._peg_._1831
Subsystem: Chloroalkane and chloroalkene degradation

1. rxn03721, EC 3.1.8.1
   H2O + DNTP <=> H+ + PNP + DETP  (cytosol)
   Genes: 936140_._8_._peg_._1999
2. rxn03837, EC 3.1.8.1
   H2O + Paraoxon <=> H+ + PNP + Diethylphosphoric acid  (cytosol)
   Genes: 936140_._8_._peg_._1999
Subsystem: Aminobenzoate degradation

1. S-Adenosyl-L-methionine:5,7,4'-trihydroxyflavone 4'-O-methyltransferase, EC 2.1.1.75
   S-Adenosyl-L-methionine + Apigenin <=> S-Adenosyl-homocysteine + H+ + Acacetin  (cytosol)
   Genes: 936140_._8_._peg_._1331
Subsystem: Flavone and flavonol biosynthesis

1. (R)-Acetoin racemase, EC 5.1.2.4
   ACTN <=> (S)-Acetoin  (cytosol)
   Genes: 936140_._8_._peg_._1090
2. Acetoacetate:CoA ligase (AMP-forming), EC 6.2.1.16
   ATP + CoA + Acetoacetate => PPi + AMP + H+ + Acetoacetyl-CoA  (cytosol)
   Genes: 936140_._8_._peg_._331 or 936140_._8_._peg_._338 or 936140_._8_._peg_._423
Subsystem: Butanoate metabolism

1. Farnesyl diphosphate:Isopentenyl diphosphate farnesyl cistransferase, EC 2.5.1.-
   Isopentenyldiphosphate + Farnesyldiphosphate => PPi + H+ + trans,trans,cis-Geranylgeranyl diphosphate  (cytosol)
   Genes: 936140_._8_._peg_._1140
Subsystem: rubber biosynthesis

1. beta-alanyl-CoA ammonia-lyase (acryloyl-CoA-forming), EC 4.3.1.6
   beta-Alanyl-CoA <=> NH3 + Acrylyl-CoA  (cytosol)
   Genes: 936140_._8_._peg_._329
Subsystem: beta-Alanine metabolism

1. nitrite:NADP+ oxidoreductase, EC 1.7.1.2, 1.7.1.3
   H2O + NADP + Nitrite <=> NADPH + H+ + Nitrate  (cytosol)
   Genes: 936140_._8_._peg_._920
Subsystem: Nitrogen metabolism

1. dimethylallyl-diphosphate:leachianone-G 2''-dimethylallyltransferase, EC 2.5.1.71
   DMAPP + Leachianone G <=> PPi + H+ + Sophoraflavanone G  (cytosol)
   Genes: 936140_._8_._peg_._1061
Subsystem: sophoraflavanone G biosynthesis

1. Phosphoenolpyruvate:glycerone phosphotransferase, EC 2.7.1.121
   Phosphoenolpyruvate + Glycerone <=> Pyruvate + Glycerone-phosphate  (cytosol)
   Genes: 936140_._8_._peg_._1771 or 936140_._8_._peg_._1771 or 936140_._8_._peg_._1772 or 936140_._8_._peg_._1773
Subsystem: glycerol degradation V

1. rxn11040, EC 1.1.1.343, 1.1.1.44
   NAD + 6-Phospho-D-gluconate <=> NADH + CO2 + D-Ribulose5-phosphate  (cytosol)
   Genes: 936140_._8_._peg_._1040 or 936140_._8_._peg_._1242 or 936140_._8_._peg_._2230
Subsystem: heterolactic fermentation

1. F(1)-ATPase, EC 3.6.3.14, 7.1.2.2
   ADP [cytosol] + Phosphate [cytosol] + 4 H+ [extracellular] <=> H2O [cytosol] + ATP [cytosol] + 3 H+ [cytosol]
   Genes: 936140_._8_._peg_._1646 and 936140_._8_._peg_._1647 and 936140_._8_._peg_._1648 and 936140_._8_._peg_._1649 and 936140_._8_._peg_._1650
Subsystem: ATP biosynthesis

1. alanine racemase, EC 5.1.1.1
   L-Alanine <=> D-Alanine  (cytosol)
   Genes: 936140_._8_._peg_._2099 or 936140_._8_._peg_._2479
2. D-AlanineD-Alanine ligase (ADP-forming), EC 6.3.2.4
   ATP + 2 D-Alanine => ADP + Phosphate + H+ + Ala-Ala  (cytosol)
Subsystem: D-Alanine metabolism

1. CTP:3-deoxy-D-manno-octulosonate cytidylyltransferase, EC 2.7.7.38
   CTP + KDO => PPi + H+ + CMP-KDO  (cytosol)
   Genes: 936140_._8_._peg_._1141
Subsystem: Lipopolysaccharide biosynthesis

1. D-lactate dehydrogenase, EC 1.1.-.-, 1.1.2.4, 1.1.5.-
   D-Lactate + Ubiquinone-8 => Pyruvate + Ubiquinol-8  (cytosol)
   Genes: 936140_._8_._peg_._1587 or 936140_._8_._peg_._2333
Subsystem: superpathway of methylglyoxal degradation

1. 2'-hydroxybiphenyl-2-sulfinate sulfohydrolase, EC 3.13.1.3
   H2O + 2'-Hydroxybiphenyl-2-sulfinate <=> Sulfite + 2-Biphenylol  (cytosol)
   Genes: 936140_._8_._peg_._1185 or 936140_._8_._peg_._1188 or 936140_._8_._peg_._2428 or 936140_._8_._peg_._2442
Subsystem: dibenzothiophene desulfurization

1. violaxanthin-neoxanthin isomerase (epoxide-opening), EC 5.3.99.9
   Violaxanthin <=> Neoxanthin  (cytosol)
   Genes: 936140_._8_._peg_._1975 or 936140_._8_._peg_._470
2. violaxanthin-neoxanthin isomerase (epoxide-opening), EC 5.3.99.9
   9'-cis-Neoxanthin <=> 9-cis-Violaxanthin  (cytosol)
   Genes: 936140_._8_._peg_._1975 or 936140_._8_._peg_._470
Subsystem: Carotenoid biosynthesis

1. (Z)-phenylacetaldehyde-oxime hydro-lyase, EC 4.99.1.7
   (Z)-Phenylacetaldehyde oxime <=> H2O + Benzyl cyanide  (cytosol)
   Genes: 936140_._8_._peg_._2099
Subsystem: Cyanoamino acid metabolism

1. Trichloroethanol:NAD+ oxidoreductase, EC 1.1.1.1
   NADH + H+ + Chloral hydrate <=> H2O + NAD + Trichloroethanol  (cytosol)
   Genes: 936140_._8_._peg_._1461 or 936140_._8_._peg_._1726 or 936140_._8_._peg_._1831
Subsystem: Metabolism of xenobiotics by cytochrome P450

1. ATP:glycerol 3-phosphotransferase, EC 2.7.1.30
   ATP + Glycerol <=> ADP + H+ + Glycerol-3-phosphate  (cytosol)
   Genes: 936140_._8_._peg_._2411 or 936140_._8_._peg_._560 or 936140_._8_._peg_._561
2. Glycerol:NAD+ oxidoreductase, EC 1.1.1.-, 1.1.1.1, 1.1.1.21
   NAD + Glycerol <=> NADH + H+ + D-Glyceraldehyde  (cytosol)
   Genes: 936140_._8_._peg_._1461 or 936140_._8_._peg_._1726 or 936140_._8_._peg_._1831
Subsystem: Glycerolipid metabolism

1. rxn07493, EC 2.7.7.-, 2.7.7.69
   Phosphate + H+ + GDP-L-galactose <=> GDP + L-Galactose 1-phosphate  (cytosol)
   Genes: 936140_._8_._peg_._1432
Subsystem: Ascorbate and aldarate metabolism

1. CMP-N-acetylneuraminate:alpha-N-acetylneuraminyl-2,3-beta-D-galactoside alpha-2,8-N-acetylneuraminyltransferase, EC 2.4.99.8
   CMP-N-acetylneuraminate + GM3 <=> CMP + H+ + GD3  (cytosol)
   Genes: 936140_._8_._peg_._1078
Subsystem: Glycosphingolipid biosynthesis - ganglio series

1. 4-Carboxymuconolactone carboxy-lyase, EC 4.1.1.44
   H+ + 4-Carboxymuconolactone => CO2 + 3-oxoadipate-enol-lactone  (cytosol)
   Genes: 936140_._8_._peg_._400
2. 4-hydroxybenzoate,NADPH:oxygen oxidoreductase (1-hydroxylating, decarboxylating), EC 1.14.13.64
   H2O + NADP + CO2 + Quinol => NADPH + O2 + 2 H+ + 4-Hydroxybenzoate  (cytosol)
Subsystem: Benzoate degradation

1. S-methylmethionine homocysteine transmethylase, EC 2.1.1.10
   Homocysteine + S-Methyl-L-methionine <=> 2 L-Methionine + H+  (cytosol)
   Genes: 936140_._8_._peg_._2372
Subsystem: L-methionine salvage from L-homocysteine

1. acyl-coenzyme A ligase, EC 6.2.1.3
   ATP + CoA + ocdca => PPi + AMP + H+ + strcoa  (cytosol)
   Genes: 936140_._8_._peg_._331 or 936140_._8_._peg_._338 or 936140_._8_._peg_._423
2. acyl-coenzyme A ligase, EC 6.2.1.3
   ATP + CoA + Myristic acid => PPi + AMP + H+ + Myristoyl-CoA  (cytosol)
   Genes: 936140_._8_._peg_._331 or 936140_._8_._peg_._338 or 936140_._8_._peg_._423
Subsystem: long-chain fatty acid activation

1. rxn02604, EC 3.2.1.119
   Mandelonitrile + Vicianose <=> H2O + (R)-Vicianin  (cytosol)
   Genes: 936140_._8_._peg_._1238 or 936140_._8_._peg_._1241 or 936140_._8_._peg_._2424 or 936140_._8_._peg_._2433
Subsystem: vicianin bioactivation

1. rxn04658, EC 1.2.1.-
   NADPH + H+ + N2-Acetyl-L-aminoadipyl-delta-phosphate => NADP + Phosphate + N2-Acetyl-L-aminoadipate semialdehyde  (cytosol)
   Genes: 936140_._8_._peg_._898
Subsystem: L-lysine biosynthesis V

1. biuret amidohydrolase, EC 3.5.1.84
   H2O + Biuret <=> NH3 + Allophanate  (cytosol)
   Genes: 936140_._8_._peg_._1588 or 936140_._8_._peg_._509
Subsystem: Atrazine degradation

1. 2-Oxoglutarate dehydrogenase complex, EC 1.2.1.M9, 1.2.4.2, 1.8.1.4
   NAD + CoA + 2-Oxoglutarate <=> NADH + CO2 + Succinyl-CoA  (cytosol)
   Genes: 936140_._8_._peg_._426
Subsystem: superpathway of cytosolic glycolysis (plants), pyruvate dehydrogenase and TCA cycle

1. 5-fluorouridine monophosphate:diphosphate phospho-alpha-D-ribosyl-transferase, EC 2.4.2.10
   PRPP + 5-FU <=> PPi + 5-Fluorouridine monophosphate  (cytosol)
   Genes: 936140_._8_._peg_._1128
2. 5'-deoxy-5-fluorocytidine aminohydrolase, EC 3.5.4.5
   H2O + H+ + 5'-Deoxy-5-fluorocytidine <=> NH3 + Doxifluridine  (cytosol)
   Genes: 936140_._8_._peg_._1075
Subsystem: Drug metabolism - other enzymes

1. methyloxaloacetate carboxy-lyase (2-oxobutanoate-forming), EC 4.1.1.3
   CO2 + 2-Oxobutyrate <=> H+ + Methyloxaloacetate  (cytosol)
   Genes: 936140_._8_._peg_._1344
Subsystem: C5-Branched dibasic acid metabolism

1. 4-Hydroxyphenylpyruvate:oxygen oxidoreductase (decarboxylating), EC 1.2.3.13
   O2 + 2 p-hydroxyphenylpyruvate <=> 2 CO2 + 2 4-Hydroxyphenylacetate  (cytosol)
   Genes: 936140_._8_._peg_._1994
2. 3,4-Dihydroxyphenylethyleneglycol:NAD+ oxidoreductase, EC 1.1.1.1
   NAD + 3,4-Dihydroxyphenylethyleneglycol <=> NADH + H+ + 3,4-Dihydroxymandelaldehyde  (cytosol)
   Genes: 936140_._8_._peg_._1461 or 936140_._8_._peg_._1726 or 936140_._8_._peg_._1831
Subsystem: Tyrosine metabolism

1. ATP:Sedoheptulose 7-phosphate 1-phosphotransferase, EC 2.7.1.11
   ATP + Sedoheptulose7-phosphate <=> ADP + H+ + Sedoheptulose 1,7-bisphosphate  (cytosol)
   Genes: (936140_._8_._peg_._123 or 936140_._8_._peg_._1464) or 936140_._8_._peg_._816
Subsystem: sedoheptulose bisphosphate bypass

1. D-glucose-6-phosphate:NADP+ 1-oxidoreductase, EC 1.1.1.363, 1.1.1.49
   NADP + D-glucose-6-phosphate <=> NADPH + H+ + 6-phospho-D-glucono-1-5-lactone  (cytosol)
   Genes: 936140_._8_._peg_._1893
Subsystem: pentose phosphate pathway (oxidative branch) I

1. S-adenosyl-L-methionine:S-adenosyl-L-methionine 3-amino-3-carboxypropyltransferase, EC 2.5.1.43
   3 S-Adenosyl-L-methionine <=> 4 H+ + 3 5-Methylthioadenosine + Nicotianamine  (cytosol)
   Genes: 936140_._8_._peg_._673
Subsystem: 2'-deoxymugineic acid phytosiderophore biosynthesis

1. D-Arabinonate hydro-lyase, EC 4.2.1.5
   D-Arabinonate <=> H2O + 2-Dehydro-3-deoxy-D-xylonate  (cytosol)
   Genes: 936140_._8_._peg_._1670 or 936140_._8_._peg_._1832
Subsystem: superpathway of pentose and pentitol degradation

1. 1,4-dihydroxy-2-naphthoate octaprenyltransferase, EC 2.5.1.74
   1-4-Dihydroxy-2-naphthoate + Farnesylfarnesylgeraniol => CO2 + PPi + 2-Demethylmenaquinol 8  (cytosol)
2. S-adenosylmethione:2-demthylmenaquinole methyltransferase (menaquinone 8), EC 2.1.1.163
   S-Adenosyl-L-methionine + 2-Demethylmenaquinol 8 => S-Adenosyl-homocysteine + H+ + Menaquinol 8  (cytosol)
Subsystem: superpathway of chorismate metabolism

1. 4-methyl-2-oxopentanoate:NAD+ oxidoreductase (CoA-mehtylpropanoylating), EC 1.2.1.25
   NAD + CoA + 4MOP => NADH + CO2 + Isovaleryl-CoA  (cytosol)
Subsystem: L-leucine degradation I

1. UDP-N-acetyl-D-glucosamine:undecaprenyl-phosphate N-acetyl-D-glucosamine phosphotransferase, EC 2.7.8.33
   UDP-N-acetylglucosamine + Undecaprenylphosphate => UMP + Undecaprenyl diphospho N-acetyl-glucosamine  (cytosol)
Subsystem: enterobacterial common antigen biosynthesis

1. (S)-3-methyl-2-oxopentanoate:NAD+ 2-oxidoreductase (CoA-methylbutanoylating), EC 1.2.1.-, 1.2.1.25
   NAD + CoA + 3MOP => NADH + CO2 + 2-Methylbutyryl-CoA  (cytosol)
Subsystem: L-isoleucine degradation I